One subsystem of S1SBMLmodel (Benjamin-Reyes-S/MitoCore-curation-workflow), a genome-scale metabolic model of Homo sapiens: 4 reactions and 4 genes.

reaction | equation | compartment | EC | gene rule | PMID
GLU5Km ATP + L-Glutamate --> ADP + L-Glutamyl 5-phosphate | ATP + L-Glutamate => ADP + L-Glutamyl 5-phosphate | mitochondrion | 2.7.2.11 | ALDH18A1 | -
G5SDym L-Glutamyl 5-phosphate + NADPH + H+ --> L-Glutamate 5-semialdehyde + Orthophosphate + NADP+ | H + NADPH + L-Glutamyl 5-phosphate <=> NADP + Orthophosphate + L-Glutamate 5-semialdehyde | mitochondrion | 1.2.1.41 | ALDH18A1 | -
P5CRm (S)-1-Pyrroline-5-carboxylate + NADPH + H+ --> L-Proline + NADP+ | 2 H + NADPH + (S)-1-Pyrroline-5-carboxylate => NADP + L-Proline | mitochondrion | 1.5.1.2 | PYCR1 or PYCR3 or PYCR2 | -
P5CRxm (S)-1-Pyrroline-5-carboxylate + NADH + H+ --> L-Proline + NAD+ | 2 H + NADH + (S)-1-Pyrroline-5-carboxylate => NAD + L-Proline | mitochondrion | 1.5.1.2, 1.5.99.8 | PYCR1 or PYCR3 or PYCR2 | -

Subsystem: Proline synthesis